One subsystem of iMM904 (hongzhonglu/Unified_Yeast_GEMs_Database), a genome-scale metabolic model of Saccharomyces cerevisiae S288C: 44 reactions and 39 genes.

1. Choline kinase, EC 2.7.1.32
   ATP + Choline -> ADP + Choline phosphate + H  (cytosol)
   Genes: CKI1 [YLR133W]

2. choline phosphate cytididyltransferase, EC 2.7.7.15
   Choline phosphate + CTP + H -> CDPcholine + Diphosphate  (cytosol)
   Genes: PCT1 [YGR202C]

3. diacylglycerol cholinephosphotransferase yeast specific, EC 2.7.8.2
   0.01 1 2 Diacylglycerol yeast specific + CDPcholine -> CMP + H + 0.01 Phosphatidylcholine yeast specific  (cytosol)
   Genes: CPT1 [YNL130C] or EPT1 [YHR123W]

4. CDP Diacylglycerol synthetase yeast specific mitochondrial, EC 2.7.7.41
   CTP + H + 0.01 Phosphatidate yeast specific <-> 0.01 CDPdiacylglycerol yeast specific + Diphosphate  (mitochondria)
   Genes: CDS1 [YBR029C]

5. CDP diacylglycerol serine O phosphatidyltransferae yeast specific mitochondrial, EC 2.7.8.8
   0.01 CDPdiacylglycerol yeast specific + Glycerol 3 phosphate <-> CMP + H + 0.01 Phosphatidylglycerophosphate yeast specific  (mitochondria)
   Genes: PGS1 [YCL004W]

6. phosphatidylglycerol phosphate phosphatase A yeast specific mitochondrial, EC 3.1.3.27
   H2O + 0.01 Phosphatidylglycerophosphate yeast specific -> 0.01 Phosphatidylglycerol yeast specific + Phosphate  (mitochondria)

7. cardiolipin synthase yeast specific mitochondrial, EC 2.7.8.5
   0.01 CDPdiacylglycerol yeast specific + 0.01 Phosphatidylglycerol yeast specific -> 0.01 Cardiolipin yeast specific + CMP + H  (mitochondria)
   Genes: CRD1 [YDL142C]

8. phosphatidylserine synthase yeast specific mitochondrial, EC 2.7.8.8
   0.01 CDPdiacylglycerol yeast specific + L Serine <-> CMP + H + 0.01 phosphatidylserine yeast specific  (mitochondria)
   Genes: CHO1 [YER026C]

9. phosphatidylserine decarboxylase yeast specific mitochondrial, EC 4.1.1.65
   H + 0.01 phosphatidylserine yeast specific -> CO2 + 0.01 phosphatidylethanolamine yeast specific  (mitochondria)
   Genes: PSD1 [YNL169C]

10. Ethanolamine kinase, EC 2.7.1.82
   ATP + Ethanolamine -> ADP + Ethanolamine phosphate + H  (cytosol)
   Genes: EKI1 [YDR147W]

11. phosphoethanolamine cytidyltransferase, EC 2.7.7.14
   CTP + Ethanolamine phosphate + H -> CDPethanolamine + Diphosphate  (cytosol)
   Genes: ECT1 [YGR007W]

12. Ethanolaminephosphotransferase yeast specific, EC 2.7.8.1
   0.01 1 2 Diacylglycerol yeast specific + CDPethanolamine <-> CMP + H + 0.01 phosphatidylethanolamine yeast specific  (cytosol)
   Genes: EPT1 [YHR123W]

13. phosphatidylethanolamine N methyltransferase yeast specific, EC 2.1.1.17
   S Adenosyl L methionine + 0.01 phosphatidylethanolamine yeast specific -> S Adenosyl L homocysteine + H + 0.01 Phosphatidyl N methylethanolamine yeast specific  (cytosol)
   Genes: CHO2 [YGR157W]

14. methylene fatty acyl phospholipid synthase yeast specific, EC 2.1.1.16
   S Adenosyl L methionine + 0.01 Phosphatidyl N methylethanolamine yeast specific -> S Adenosyl L homocysteine + H + 0.01 Phosphatidyl N dimethylethanolamine  (cytosol)
   Genes: OPI3 [YJR073C]

15. Phosphatidyl N methylethanolamine N methyltransferase yeast specific, EC 2.1.1.16
   S Adenosyl L methionine + 0.01 Phosphatidyl N dimethylethanolamine -> S Adenosyl L homocysteine + H + 0.01 Phosphatidylcholine yeast specific  (cytosol)
   Genes: OPI3 [YJR073C]

16. glycerol 3 phosphate acyltransferase glycerol 3 phosphate yeast specific
   0.02 Decanoyl CoA n C100CoA + 0.06 Dodecanoyl CoA n C120CoA + Glycerol 3 phosphate + 0.17 Hexadecenoyl CoA n C161CoA + 0.09 Octadecynoyl CoA n C182CoA + 0.24 Octadecenoyl CoA n C181CoA + 0.27 Palmitoyl CoA n C160CoA + 0.05 Stearoyl CoA n C180CoA + 0.1 Tetradecanoyl CoA n C140CoA -> 0.01 1 Acyl sn glycerol 3 phosphate + CoA  (cytosol)
   Genes: GPT2 [YKR067W] or SCT1 [YBL011W]

17. 1 Acyl glycerol 3 phosphate acyltransferase yeast specific, EC 2.3.1.51
   0.01 1 Acyl sn glycerol 3 phosphate + 0.02 Decanoyl CoA n C100CoA + 0.06 Dodecanoyl CoA n C120CoA + 0.17 Hexadecenoyl CoA n C161CoA + 0.09 Octadecynoyl CoA n C182CoA + 0.24 Octadecenoyl CoA n C181CoA + 0.27 Palmitoyl CoA n C160CoA + 0.05 Stearoyl CoA n C180CoA + 0.1 Tetradecanoyl CoA n C140CoA -> CoA + 0.01 Phosphatidate yeast specific  (cytosol)
   Genes: SLC1 [YDL052C] or unknown gene

18. diacylglycerol pyrophosphate phosphatase yeast specific, EC 3.1.3.4
   H2O + 0.01 Phosphatidate yeast specific -> 0.01 1 2 Diacylglycerol yeast specific + Phosphate  (cytosol)
   Genes: LPP1 [YDR503C] or DPP1 [YDR284C]

19. CDP Diacylglycerol synthetase yeast specific, EC 2.7.7.41
   CTP + H + 0.01 Phosphatidate yeast specific <-> 0.01 CDPdiacylglycerol yeast specific + Diphosphate  (cytosol)
   Genes: CDS1 [YBR029C]

20. phosphatidylinositol synthase yeast specific, EC 2.7.8.11
   0.01 CDPdiacylglycerol yeast specific + myo Inositol -> CMP + H + 0.01 phosphatidyl 1D myo inositol yeast specific  (cytosol)
   Genes: PIS1 [YPR113W]

21. 1 phosphatidylinositol 3 kinase yeast specific, EC 2.7.1.137
   ATP + 0.01 phosphatidyl 1D myo inositol yeast specific -> ADP + H + 0.01 phosphatidyl 1D myo 3 inositol yeast specific  (cytosol)
   Genes: TOR2 [YKL203C] or VPS34 [YLR240W] or TOR1 [YJR066W]

22. phosphatidylinositol 3 phosphate 4 kinase yeast specific
   ATP + 0.01 phosphatidyl 1D myo 3 inositol yeast specific -> ADP + H + 0.01 phosphatidyl 1D myo inositol 3 4 bisphosphate yeast specific  (cytosol)

23. phosphatidylinositol 3 phosphate 5 kinase yeast specfic
   ATP + 0.01 phosphatidyl 1D myo 3 inositol yeast specific -> ADP + H + 0.01 1 Phosphatidyl D myo inositol 3 5 bisphosphate yeast specific  (cytosol)
   Genes: FAB1 [YFR019W]

24. 1 phosphatidylinositol 3 5 bisphosphate 5 phosphatase yeast specific
   H2O + 0.01 1 Phosphatidyl D myo inositol 3 5 bisphosphate yeast specific -> Phosphate + 0.01 phosphatidyl 1D myo 3 inositol yeast specific  (cytosol)
   Genes: INP52 [YNL106C] or INP53 [YOR109W] or SAC1 [YKL212W]

25. phosphatidylinositol 4 kinase yeast specific, EC 2.7.1.67
   ATP + 0.01 phosphatidyl 1D myo inositol yeast specific -> ADP + H + 0.01 phosphatidyl 1D myo 4 inositol yeast specific  (cytosol)
   Genes: PIK1 [YNL267W] or STT4 [YLR305C]

26. phosphatidylinositol 4 phosphate 5 kinase yeast specfic, EC 2.7.1.68
   ATP + 0.01 phosphatidyl 1D myo 4 inositol yeast specific -> ADP + H + 0.01 1 Phosphatidyl D myo inositol 4 5 bisphosphate yeast specific  (cytosol)
   Genes: MSS4 [YDR208W]

27. 1 phosphatidylinositol 4 5 bisphosphate 5 phosphatase yeast specific
   H2O + 0.01 1 Phosphatidyl D myo inositol 4 5 bisphosphate yeast specific -> Phosphate + 0.01 phosphatidyl 1D myo 4 inositol yeast specific  (cytosol)
   Genes: INP52 [YNL106C] or INP53 [YOR109W] or INP54 [YOL065C] or INP51 [YIL002C]

28. 1 phosphatidylinositol 4 5 bisphosphate phosphodiesterase yeast specific, EC 3.1.4.11
   H2O + 0.01 1 Phosphatidyl D myo inositol 4 5 bisphosphate yeast specific -> 0.01 1 2 Diacylglycerol yeast specific + H + 1D myo Inositol 1 4 5 trisphosphate  (cytosol)
   Genes: PLC1 [YPL268W]

29. phosphatidylserine synthase yeast specific, EC 2.7.8.8
   0.01 CDPdiacylglycerol yeast specific + L Serine <-> CMP + H + 0.01 phosphatidylserine yeast specific  (cytosol)
   Genes: CHO1 [YER026C]

30. phosphatidate kinase yeast specific
   ATP + 0.01 Phosphatidate yeast specific -> ADP + 0.01 diacylglycerol pyrophosphate yeast specific  (cytosol)

31. lipid phosphate phosphatase yeast specific
   0.01 diacylglycerol pyrophosphate yeast specific + H2O -> H + 0.01 Phosphatidate yeast specific + Phosphate  (cytosol)
   Genes: DPP1 [YDR284C] or LPP1 [YDR503C]

32. glycerol 3 phosphate acyltransferase glycerone phosphate yeast specific
   0.02 Decanoyl CoA n C100CoA + 0.06 Dodecanoyl CoA n C120CoA + Dihydroxyacetone phosphate + 0.17 Hexadecenoyl CoA n C161CoA + 0.09 Octadecynoyl CoA n C182CoA + 0.24 Octadecenoyl CoA n C181CoA + 0.27 Palmitoyl CoA n C160CoA + 0.05 Stearoyl CoA n C180CoA + 0.1 Tetradecanoyl CoA n C140CoA -> 0.01 1 Acyl glycerone 3 phosphate yeast specific + CoA  (cytosol)
   Genes: GPT2 [YKR067W] or SCT1 [YBL011W]

33. acyldihydroxyacetonephosphate reductase yeast specific
   0.01 1 Acyl glycerone 3 phosphate yeast specific + H + Nicotinamide adenine dinucleotide phosphate reduced -> 0.01 1 Acyl sn glycerol 3 phosphate + NADP+  (cytosol)
   Genes: AYR1 [YIL124W]

34. Lyso phosphatidylcholine acyltransferase acyltransferase yeast specific, EC 2.3.1.23
   0.01 1 Acyl sn glycerol 3 phosphocholine yeast specific + 0.02 Decanoyl CoA n C100CoA + 0.06 Dodecanoyl CoA n C120CoA + 0.17 Hexadecenoyl CoA n C161CoA + 0.09 Octadecynoyl CoA n C182CoA + 0.24 Octadecenoyl CoA n C181CoA + 0.27 Palmitoyl CoA n C160CoA + 0.05 Stearoyl CoA n C180CoA + 0.1 Tetradecanoyl CoA n C140CoA -> CoA + 0.01 Phosphatidylcholine yeast specific  (cytosol)
   Genes: TAZ1 [YPR140W]

35. inositol 1 4 5 triphosphate 6 kinase nucleus, EC 2.7.1.151
   ATP + 1D myo Inositol 1 4 5 trisphosphate -> ADP + H + 1D myo Inositol 1 4 5 6 tetrakisphosphate  (nucleus)
   Genes: ARG82 [YDR173C]

36. inositol 1 4 5 6 tetrakisphosphate 3 kinase nucleus, EC 2.7.1.151
   ATP + 1D myo Inositol 1 4 5 6 tetrakisphosphate -> ADP + H + 1D myo Inositol 1 3 4 5 6 pentakisphosphate  (nucleus)
   Genes: ARG82 [YDR173C]

37. inositol 1 3 4 5 6 pentakisphosphate 2 kinase nuclear
   ATP + 1D myo Inositol 1 3 4 5 6 pentakisphosphate -> ADP + H + myo Inositol hexakisphosphate  (nucleus)
   Genes: IPK1 [YDR315C]

38. inositol 1 4 5 trisphosphate 3 kinase nucleus, EC 2.7.1.127
   ATP + 1D myo Inositol 1 4 5 trisphosphate -> ADP + H + 1D myo Inositol 1 3 4 5 tetrakisphosphate  (nucleus)
   Genes: ARG82 [YDR173C]

39. inositol 1 3 4 5 triphosphate 6 kinase nucleus
   ATP + 1D myo Inositol 1 3 4 5 tetrakisphosphate -> ADP + H + 1D myo Inositol 1 3 4 5 6 pentakisphosphate  (nucleus)
   Genes: ARG82 [YDR173C]

40. myo Inositol 1 phosphate synthase, EC 5.5.1.4
   D Glucose 6 phosphate -> 1D myo Inositol 1 phosphate  (cytosol)
   Genes: INO1 [YJL153C]

41. myo inositol 1 phosphatase, EC 3.1.3.25
   H2O + 1D myo Inositol 1 phosphate -> myo Inositol + Phosphate  (cytosol)
   Genes: INM1 [YHR046C]

42. phosphatidylinositol 4 kinase nuclear yeast specifc, EC 2.7.1.67
   ATP + 0.01 phosphatidyl 1D myo inositol yeast specific -> ADP + H + 0.01 phosphatidyl 1D myo 4 inositol yeast specific  (nucleus)
   Genes: PIK1 [YNL267W]

43. phosphatidylserine decarboxylase yeast specific Golgi, EC 4.1.1.65
   H + 0.01 phosphatidylserine yeast specific -> CO2 + 0.01 phosphatidylethanolamine yeast specific  (Golgi_Apparatus)
   Genes: PSD2 [YGR170W]

44. phosphatidylserine decarboxylase yeast specific vacuolar, EC 4.1.1.65
   H + 0.01 phosphatidylserine yeast specific -> CO2 + 0.01 phosphatidylethanolamine yeast specific  (vacuole)
   Genes: PSD2 [YGR170W]

Subsystem: Phospholipid Biosynthesis